# Nucleotide excision repair - Limosilactobacillus fermentum CECT 5716
KEGG pathway lfr03420
Organism: Limosilactobacillus fermentum CECT 5716 (Prokaryotes > Bacteria > Bacilli > Limosilactobacillus)
The steps and any description are KEGG's general ones. This genome's genes are matched to them by orthology.
Class: Genetic Information Processing > Replication and repair

Nucleotide excision repair (NER) is a mechanism to recognize and repair bulky DNA damage caused by compounds, environmental carcinogens, and exposure to UV-light. In humans hereditary defects in the NER pathway are linked to at least three diseases: xeroderma pigmentosum (XP), Cockayne syndrome (CS), and trichothiodystrophy (TTD). The repair of damaged DNA involves at least 30 polypeptides within two different sub-pathways of NER known as transcription-coupled repair (TCR-NER) and global genome repair (GGR-NER). TCR refers to the expedited repair of lesions located in the actively transcribed strand of genes by RNA polymerase II (RNAP II). In GGR-NER the first step of damage recognition involves XPC-hHR23B complex together with XPE complex (in prokaryotes, uvrAB complex). The following steps of GGR-NER and TCR-NER are similar.

Genes
  LC40_0153: Transcription-repair coupling factor [K03723; EC 5.6.2.4]
  LC40_0248: Excinuclease ABC, [K03702]
  LC40_0429: UvrABC system protein [K03703]
